Cholesterol biosynthesis 3 (Kandustch-Russell pathway) in Homo sapiens
Subsystem of blankName (saracardoso/Metabolic_Models), a genome-scale metabolic model of Homo sapiens. It holds 16 reactions and 9 genes.

- H+ + lanosterol + NADPH -> 24,25-dihydrolanosterol + NADP+ in the cytosol. MAR01535 (EC 1.3.1.72), encoded by DHCR24. Rhea 33920, 33919; KEGG R03689. Closed in the default model.
- 24,25-dihydrolanosterol + H+ + NADPH + O2 -> 4,4-dimethyl-14alpha-hydroxymethyl-5alpha-cholesta-8-en-3beta-ol + H2O + NADP+ in the cytosol. MAR01536 (EC 1.14.13.70), encoded by CYP51A1. Closed in the default model.
- 4,4-dimethyl-14alpha-hydroxymethyl-5alpha-cholesta-8-en-3beta-ol + H+ + NADPH + O2 -> 4,4-dimethyl-14alpha-formyl-5alpha-cholesta-8-en-3beta-ol + 2 H2O + NADP+ in the cytosol. MAR01538 (EC 1.14.13.70), encoded by CYP51A1. Closed in the default model.
- 4,4-dimethyl-14alpha-formyl-5alpha-cholesta-8-en-3beta-ol + NADPH + O2 -> 4,4-dimethyl-5alpha-cholesta-8,14-dien-3-beta-ol + formate + H2O + NADP+ in the cytosol. MAR01539 (EC 1.14.13.70), encoded by CYP51A1. Closed in the default model.
- 4,4-dimethyl-5alpha-cholesta-8,14-dien-3-beta-ol + H+ + NADPH -> 4,4-dimethyl-5alpha-cholesta-8-en-3-beta-ol + NADP+ in the cytosol. MAR01540 (EC 1.3.1.70), encoded by LBR or TM7SF2. PMID 11111101. KEGG R07499. Closed in the default model.
- 4,4-dimethyl-5alpha-cholesta-8-en-3-beta-ol + H+ + NADPH + O2 -> 4alpha-hydroxymethyl-4beta-methyl-5alpha-cholesta-8-en-3beta-ol + H2O + NADP+ in the cytosol. MAR01543 (EC 1.14.13.72), encoded by MSMO1 or FAXDC2. Closed in the default model.
- 4alpha-hydroxymethyl-4beta-methyl-5alpha-cholesta-8-en-3beta-ol + H+ + NADPH + O2 -> 4alpha-formyl-4beta-methyl-5alpha-cholesta-8-en-3beta-ol + 2 H2O + NADP+ in the cytosol. MAR01544 (EC 1.14.13.72), encoded by MSMO1 or FAXDC2. Closed in the default model.
- 4alpha-formyl-4beta-methyl-5alpha-cholesta-8-en-3beta-ol + H+ + NADPH + O2 -> 4alpha-carboxy-4beta-methyl-5alpha-cholesta-8-en-3beta-ol + H2O + NADP+ in the cytosol. MAR01545 (EC 1.14.13.72), encoded by MSMO1 or FAXDC2. Closed in the default model.
- 4alpha-carboxy-4beta-methyl-5alpha-cholesta-8-en-3beta-ol + NADP+ -> 4alpha-methyl-5alpha-cholesta-8-en-3-one + CO2 + H+ + NADPH in the cytosol. MAR01546 (EC 1.1.1.170), encoded by NSDHL. Closed in the default model.
- 4alpha-methyl-5alpha-cholesta-8-en-3-one + H+ + NADPH -> 4alpha-methyl-cholesta-8-enol + NADP+ in the cytosol. MAR01547 (EC 1.1.1.270), encoded by HSD17B7. Closed in the default model.
- 4alpha-methyl-cholesta-8-enol + H+ + NADPH + O2 -> 4alpha-hydroxymethyl-5alpha-cholesta-8-en-3beta-ol + H2O + NADP+ in the cytosol. MAR01548 (EC 1.14.13.72), encoded by MSMO1 or FAXDC2. Closed in the default model.
- 4alpha-hydroxymethyl-5alpha-cholesta-8-en-3beta-ol + H+ + NADPH + O2 -> 4alpha-formyl-5alpha-cholesta-8-en-3beta-ol + 2 H2O + NADP+ in the cytosol. MAR01549 (EC 1.14.13.72), encoded by MSMO1 or FAXDC2. Closed in the default model.
- 4alpha-formyl-5alpha-cholesta-8-en-3beta-ol + H+ + NADPH + O2 -> 4alpha-carboxy-5alpha-cholesta-8-en-3beta-ol + H2O + NADP+ in the cytosol. MAR01550 (EC 1.14.13.72), encoded by MSMO1 or FAXDC2. Closed in the default model.
- 4alpha-carboxy-5alpha-cholesta-8-en-3beta-ol + NADP+ -> 5alpha-cholesta-8-en-3-one + CO2 + H+ + NADPH in the cytosol. MAR01551 (EC 1.1.1.170), encoded by NSDHL. Closed in the default model.
- 5alpha-cholesta-8-en-3-one + H+ + NADPH -> cholestenol + NADP+ in the cytosol. MAR01552 (EC 1.1.1.270), encoded by HSD17B7. Closed in the default model.
- cholestenol -> lathosterol in the cytosol. MAR01553 (EC 5.3.3.5), encoded by EBP. PMID 11111101, 12133002, 4475632, 5810070. KEGG R03353; MetaNetX MNXR108113, MNXR96687.

Genes: DHCR24, CYP51A1, LBR, TM7SF2, MSMO1, FAXDC2, NSDHL, HSD17B7, EBP